One subsystem of 2130.41 (emmamglass/Bacterial_Pathogens_GENRE_Database), a genome-scale metabolic model of Ureaplasma urealyticum: 9 reactions and 6 genes.
The model file names no subsystems; reactions are grouped by the subsystem or pathway that their identifiers have in BiGG, VMH, KEGG or MetaCyc, so a group may be only a fragment of its pathway.
The model names genes by KEGG entries, such as uue:UUR10_0689. These are probably homologs, not this organism's own genes.

1. 2-Deoxy-D-Ribose-5-Phosphate Acetaldehyde-Lyase (D-Glyceraldehyde-3-Phosphate-Forming), EC 4.1.2.4
   deoxyribose-5-phosphate <=> Acetaldehyde + Glyceraldehyde3-phosphate  (cytosol)
   Genes: uue:UUR10_0689

2. Transketolase, EC 2.2.1.1
   D-Xylulose5-phosphate + alpha-D-Ribose 5-phosphate <=> Glyceraldehyde3-phosphate + Sedoheptulose7-phosphate  (cytosol)
   Genes: uue:UUR10_0690

3. D-Fructose 6-phosphate:D-glyceraldehyde-3-phosphate glycolaldehyde transferase, EC 2.2.1.1
   D-Xylulose5-phosphate + D-Erythrose4-phosphate <=> 6-O-phosphonato-beta-D-fructofuranose + Glyceraldehyde3-phosphate  (cytosol)
   Genes: uue:UUR10_0690

4. TRANSALDOL-RXN, EC 2.2.1.2
   Glyceraldehyde3-phosphate + Sedoheptulose7-phosphate <=> D-Erythrose4-phosphate + 6-O-phosphonato-beta-D-fructofuranose  (cytosol)

5. Phosphoglucomutase, EC 5.4.2.2, 5.4.2.7
   Ribose 1-phosphate <=> alpha-D-Ribose 5-phosphate  (cytosol)
   Genes: stur:STURON_00823

6. D-ribose-5-phosphate aldose-ketose-isomerase, EC 5.3.1.6
   alpha-D-Ribose 5-phosphate <=> D-Ribulose5-phosphate  (cytosol)

7. 5-phosphoribose isomerase, EC 5.3.1.6
   ribose-5-phosphate <=> D-Ribulose5-phosphate  (cytosol)
   Genes: uue:UUR10_0006

8. Erythrose-4-Phosphate Epimerase, EC 5.1.3.1
   D-Ribulose5-phosphate <=> D-Xylulose5-phosphate  (cytosol)
   Genes: uue:UUR10_0491

9. 5-phosphoribose pyrophosphorylase, EC 2.7.6.1
   ATP + ribose-5-phosphate <=> AMP + H+ + PRPP  (cytosol)
   Genes: uue:UUR10_0183

Subsystem: Pentose phosphate pathway